Porphyrin and chlorophyll metabolism in an organism or community that the file does not name
Subsystem of MegaModel for ASV00001 from 2 GCFs (ModelSEED/ProjectNotebooks), a genome-scale metabolic model of an organism or community that the file does not name. It holds 4 reactions and 4 genes.
The model file names no subsystems; reactions are grouped by the subsystem or pathway that their identifiers have in BiGG, VMH, KEGG or MetaCyc, so a group may be only a fragment of its pathway.

1. cob(I)yrinic acid a,c-diamide adenosyltransferase, EC 2.5.1.17
   Cob(I)yrinate a,c diamide + ATP + H+ → Adenosyl cobyrinate diamide + triphosphate(5-)  (cytosol)
   Genes: A4V09_RS23050
   MetaNetX MNXR82082

2. precorrin-3B C17-methyltransferase, EC 2.1.1.131
   Precorrin 3B + S-Adenosyl-L-methionine → S-Adenosyl-L-homocysteine + 3 H+ + Precorrin 4  (cytosol)
   Genes: A4V09_RS05635
   MetaNetX MNXR4114

3. precorrin-4 C11-methyltransferase, EC 2.1.1.133
   Precorrin 4 + S-Adenosyl-L-methionine → Precorrin 5 + S-Adenosyl-L-homocysteine + H+  (cytosol)
   Genes: A4V09_RS05625
   MetaNetX MNXR4113

4. precorrin-2 C20-methyltransferase, EC 2.1.1.130
   dihydrosirohydrochlorin + S-Adenosyl-L-methionine → Precorrin 3 A + S-Adenosyl-L-homocysteine + H+  (cytosol)
   Genes: A4V09_RS05620
   MetaNetX MNXR4115

Genes: A4V09_RS23050, A4V09_RS05625, A4V09_RS05635, A4V09_RS05620